Phosphatidylethanolamine Biosynthesis PE(16:0/20:4(6E,8Z,11Z,14Z)+=O(5)) (SMP0127199, PW128818)

Organism: Homo sapiens
Category: Metabolic

Summary
Phosphatidylethanolamines (PE) are a class of phospholipids that incorporate a phosphoric acid headgroup into a diacylglycerol backbone. They are the second most abundant phospholipid in eukaryotic cell membranes, and contrary to phosphatidylcholine, it is concentrated with phosphatidylserine in the cell membrane's inner leaflet. In Homo sapiens, there exist two phosphatidylethanolamine biosynthesis pathways. In the visualization, all enzymes that are dark green in colour are membrane-localized. The first pathway synthesizes phosphatidylethanolamine from ethanolamine via the Kennedy pathway. First, the cytosol-localized enzyme choline/ethanolamine kinase catalyzes the conversion of choline into phosphocholine. Second, choline-phosphate cytidylyltransferase, localized to the endoplasmic reticulum membrane, catalyzes the conversion of phosphocholine to CDP-choline. Last, choline/ethanolaminephosphotransferase catalyzes phosphatidylcholine biosynthesis from CDP-choline. It requires either magnesium or manganese ions as cofactors. Phosphatidylethanolamine is also synthesized from phosphatidylserine at the mitochondrial inner membrane by phosphatidylserine decarboxylase. Phosphatidylserine, itself, is synthesized using a base-exchange reaction with phosphatidylcholine. This reaction is catalyzed by phosphatidylserine synthase which is located in the endoplasmic reticulum membrane.

Proteins
Choline/ethanolamine kinase (CHKB, Q9Y259); Ethanolamine-phosphate cytidylyltransferase (PCYT2, Q99447); PhosphatidylSerine SYnthase; Choline/EthanolaminePhosphoTransferase

Genes in the diagram
CHKA, PTDSS1, PISD, CEPT1

Metabolites
Adenosine diphosphate; Adenosine triphosphate; Carbon dioxide; CDP-ethanolamine; Choline; Cytidine monophosphate; Cytidine triphosphate; Ethanolamine; Hydrogen Ion; L-Serine; O-Phosphoethanolamine; Phosphatidylcholine; Pyrophosphate

Reactions among these elements
1. Ethanolamine + Adenosine triphosphate => O-Phosphoethanolamine + Adenosine diphosphate + Hydrogen Ion; catalysed by Choline/ethanolamine kinase (CHKA)
2. Cytidine triphosphate + O-Phosphoethanolamine => Pyrophosphate + CDP-ethanolamine; catalysed by Ethanolamine-phosphate cytidylyltransferase (PCYT2)

References
PMID 22791820, PMID 10893425, PMID 19915674, PMID 1618328, PMID 16554811, PMID 15489334, PMID 9083101, PMID 14702039